GCA_002959915.1 (dienerlab/2026_strain_course): L-homoserine biosynthesis
Organism: an organism or community that the file does not name
4 reactions and 3 genes.

1. ATP:L-aspartate 4-phosphotransferase (rxn00337_c0), EC 2.7.2.4
   ATP + L-Aspartate <=> ADP + 4-Phospho-L-aspartate  (cytosol)
   Genes: PPDE01000008_1_525

2. L-Aspartate-4-semialdehyde:NADP+ oxidoreductase (phosphorylating) (rxn01643_c0), EC 1.2.1.11
   Phosphate + NADP + L-Aspartate4-semialdehyde <=> H+ + NADPH + 4-Phospho-L-aspartate  (cytosol)
   Genes: PPDE01000008_1_324

3. L-Homoserine:NAD+ oxidoreductase (rxn01301_c0), EC 1.1.1.3
   H+ + NADH + L-Aspartate4-semialdehyde => NAD + L-Homoserine  (cytosol)
   Genes: PPDE01000008_1_294

4. L-Homoserine:NADP+ oxidoreductase (rxn01302_c0), EC 1.1.1.3
   H+ + NADPH + L-Aspartate4-semialdehyde => NADP + L-Homoserine  (cytosol)
   Genes: PPDE01000008_1_294